RECON4_modified (SysBioChalmers/EnzymeConstrained_humanModels): Glycerophospholipid metabolism (part 1 of 2)
Organism: an organism or community that the file does not name
221 reactions and 125 genes.

1. HMR_0448, EC 2.7.1.30
   ATP + glycerol => ADP + sn-glycerol-3-phosphate  (mitochondria)
   Genes: GK5 or GK2 or GK or GK3P or GK6P

2. HMR_0579, EC 2.3.1.15
   acyl-CoA-CL pool + sn-glycerol-3-phosphate => 1-acylglycerol-3P-CL pool + CoA  (mitochondria)
   Genes: GPAM or GPAT3 or GPAT4 or GPAT2

3. HMR_0580, EC 2.3.1.51
   1-acylglycerol-3P-CL pool + acyl-CoA-CL pool => CoA + phosphatidate-CL pool  (mitochondria)
   Genes: ABHD5 or AGPAT4 or MBOAT2 or AGPAT5 or AGPAT3 or AGPAT2 or MBOAT1 or LCLAT1 or AGPAT1 or AGPAT1 or AGPAT1 or AGPAT1 or AGPAT1 or AGPAT1 or AGPAT1

4. HMR_0581, EC 2.7.7.41
   CTP + phosphatidate-CL pool => CDP-diacylglycerol-CL pool + PPi  (mitochondria)
   Genes: CDS2 or CDS1

5. CDP-Diacylglycerol-Glycerol-3-Phosphate 3-Phosphatidyltransferase, EC 2.7.8.5
   CDP-diacylglycerol-CL pool + sn-glycerol-3-phosphate => CMP + PGP-CL pool  (mitochondria)
   Genes: PGS1

6. HMR_0584, EC 3.1.3.27
   H2O + PGP-CL pool => PG-CL pool + Pi  (mitochondria)

7. CDP-Diacylglycerol:Phosphatidylglycerol 3-Phosphatidyltransferase, EC 2.7.8.-
   CDP-diacylglycerol-CL pool + PG-CL pool => CL pool + CMP  (mitochondria)
   Genes: CRLS1

8. Mitochondrial Glycerol-3-Phosphate-Dehydrogenase
   NAD+ + sn-glycerol-3-phosphate => DHAP + H+ + NADH  (mitochondria)
   Evidence: PMID 8549872

9. HMR_0478, EC 1.1.1.94
   DHAP + H+ + NADPH => NADP+ + sn-glycerol-3-phosphate  (cytosol)
   Genes: GPD1

10. HMR_0484
   CDP-glycerol + H2O <=> CMP + sn-glycerol-3-phosphate  (cytosol)

11. Phosphatidyl-CMP: Glycerophosphate Phosphatidyltransferase, EC 2.7.8.11
   CDP-diacylglycerol-LD-PI pool + sn-glycerol-3-phosphate => CMP + H+ + PGP-CL pool  (cytosol)
   Genes: PGS1
   Evidence: PMID 10799718

12. Phosphatidylglycerol Phosphate Phosphatase (Homo Sapiens), EC 3.1.3.27
   H2O + PGP-CL pool => Pi + PG-CL pool  (cytosol)
   Genes: PTPMT1
   Evidence: PMID 10799718

13. Cardiolipin Synthase (Homo Sapiens), EC 2.3.1.21
   CDP-diacylglycerol-LD-PI pool + PG-CL pool => CL pool + CMP + H+  (cytosol)
   Genes: CRLS1
   Evidence: PMID 10799718

14. HMR_0479, EC 1.1.1.8
   DHAP + H+ + NADH => NAD+ + sn-glycerol-3-phosphate  (cytosol)
   Genes: GPD1L or GPD1

15. HMR_0481, EC 1.1.1.8
   DHAP + H+ + NADH => NAD+ + sn-glycerol-3-phosphate  (peroxisome)
   Genes: GPD1L or GPD1

16. HMR_0483, EC 1.1.5.3
   DHAP [cytosol] + ubiquinol [mitochondria] => sn-glycerol-3-phosphate [cytosol] + ubiquinone [mitochondria]
   Genes: GPD2

17. HMR_0482, EC 1.1.5.3
   DHAP + FADH2 => FAD + sn-glycerol-3-phosphate  (cytosol)
   Genes: GPD2

18. HMR_0589, EC 2.3.1.51
   1-acylglycerol-3P-LD-PC pool + acyl-CoA-LD-PC pool => CoA + phosphatidate-LD-PC pool  (cytosol)
   Genes: ABHD5 or AGPAT4 or MBOAT2 or AGPAT5 or AGPAT3 or AGPAT2 or MBOAT1 or LCLAT1 or AGPAT1 or AGPAT1 or AGPAT1 or AGPAT1 or AGPAT1 or AGPAT1 or AGPAT1

19. Phosphatidate Phosphatase, EC 3.1.3.4
   H2O + phosphatidate-LD-PC pool => 1,2-diacylglycerol-LD-PC pool + Pi  (cytosol)
   Genes: PLPP1 or LPIN2 or PLPPR2 or PLPPR4 or PLPPR3 or LPIN3 or LPIN1 or PLPP2 or PLPP5 or PLPP3 or PLPP4

20. Diacylglycerol Cholinephosphotransferase, EC 2.7.8.2
   1,2-diacylglycerol-LD-PC pool + CDP-choline + H+ => CMP + PC-LD pool  (cytosol)
   Genes: CHPT1 or CEPT1

21. HMR_0623, EC 2.7.8.29
   PC-LD pool + serine => choline + PS-LD pool  (cytosol)
   Genes: PTDSS1

22. HMR_0636, EC 2.7.1.32
   ATP + choline => ADP + phosphocholine  (cytosol)
   Genes: CHKB or CHKA

23. HMR_0638, EC 2.7.7.15
   CTP + phosphocholine => CDP-choline + H+ + PPi  (cytosol)
   Genes: PCYT1B or PCYT1A

24. HMR_0468, EC 2.7.8.2
   1,2-diacylglycerol-bile-PC pool + CDP-choline + H+ => bile-PC pool + CMP  (cytosol)
   Genes: CHPT1 or CEPT1

25. HMR_8424, EC 3.1.3.75
   H2O + phosphocholine => choline + Pi  (cytosol)
   Genes: PHOSPHO1

26. HMR_0640, EC 2.3.1.6
   acetyl-CoA + choline => acetylcholine + CoA  (cytosol)
   Genes: CHAT

27. Acetylcholinesterase, EC 3.1.1.7, 3.1.1.8
   acetylcholine + H2O => acetate + choline  (cytosol)
   Genes: ACHE or BCHE

28. HMR_0627, EC 4.1.1.65
   PS-LD pool => CO2 + PE-LD pool  (cytosol)
   Genes: PISD

29. HMR_0622, EC 2.7.8.29
   PE-LD pool + serine => ethanolamine + PS-LD pool  (cytosol)
   Genes: PTDSS2

30. HMR_0647, EC 4.3.1.7
   ethanolamine => acetaldehyde + NH3  (cytosol)

31. HMR_0648, EC 2.7.1.82
   ATP + ethanolamine => ADP + ethanolamine-phosphate  (cytosol)
   Genes: CHKB or CHKA or ETNK1 or ETNK2

32. HMR_0649, EC 3.1.3.75
   ethanolamine-phosphate + H2O => ethanolamine + Pi  (cytosol)
   Genes: PHOSPHO1

33. HMR_0651, EC 2.7.7.14
   CTP + ethanolamine-phosphate => CDP-ethanolamine + PPi  (cytosol)
   Genes: PCYT2

34. Ethanolaminephosphotransferase, EC 2.7.8.1
   1,2-diacylglycerol-LD-PE pool + CDP-ethanolamine => CMP + PE-LD pool  (cytosol)
   Genes: CEPT1 or SELENOI

35. Phospholipase D, EC 3.1.4.4
   H2O + PE-LD pool => ethanolamine + phosphatidate-LD-PE pool  (cytosol)
   Genes: PLD1 or PLD3 or PLD2 or PLD4

36. Phosphatidate Phosphatase, EC 3.1.3.4
   H2O + phosphatidate-LD-PE pool => 1,2-diacylglycerol-LD-PE pool + Pi  (cytosol)
   Genes: PLPP1 or LPIN2 or PLPPR2 or PLPPR4 or PLPPR3 or LPIN3 or LPIN1 or PLPP2 or PLPP5 or PLPP3 or PLPP4

37. HMR_0643, EC 3.1.1.4
   H2O + PE-LD pool => 1-acyl-PE pool + fatty acid-LD-PE pool  (cytosol)
   Genes: PLA2G10 or PLA2G3 or PLA2G4C or PLA2G4A or PLA2G2D or PLA2G12A or PLA2G5 or PLA2G12B or PLA2G2F or PLA2G4D or PLB1 or PLA2G4F or JMJD7-PLA2G4B or PLA2G1B or PLA2G16 or PLA2G6 or PLA2G2C or PLA2G4E or PLA2G2A or PLA2G2E or PLA2G4B

38. HMR_0644, EC 2.3.1.23
   1-acyl-PE pool + acyl-CoA-LD-PE pool => CoA + PE-LD pool  (cytosol)
   Genes: LPCAT2 or LPCAT3 or LPCAT1 or LPCAT4

39. S-Adenosyl-L-Methionine:Phosphatidylethanolamine N-Methyltransferase, EC 2.1.1.17
   PE-LD pool + SAM => PE-NME-LD pool + SAH  (cytosol)
   Genes: PEMT

40. S-Adenosyl-L-Methionine:Phosphatidyl-N-Methylethanolamine N-Methyltransferase, EC 2.1.1.17
   PE-NME-LD pool + SAM => PPE-NME2-LD pool + SAH  (cytosol)
   Genes: PEMT

41. S-Adenosyl-L-Methionine:Phosphatidyl-N-Dimethylethanolamine N-Methyltransferase, EC 2.1.1.17
   H+ + PPE-NME2-LD pool + SAM => PC-LD pool + SAH  (cytosol)
   Genes: PEMT

42. Phospholipase D, EC 3.1.4.4
   H2O + PC-LD pool => choline + phosphatidate-LD-PC pool  (cytosol)
   Genes: PLD1 or PLD3 or PLD2 or PLD4 or PLD6

43. HMR_0630, EC 3.1.1.4
   H2O + PC-LD pool => 2-lysolecithin pool + fatty acid-LD-PC pool  (cytosol)
   Genes: PLA2G10 or PLA2G3 or PLA2G4C or PLA2G4A or PLA2G2D or PLA2G12A or PLA2G5 or PLA2G12B or PLA2G2F or PLA2G4D or PLB1 or PLA2G4F or JMJD7-PLA2G4B or PLA2G1B or PLA2G16 or PLA2G6 or PLA2G2C or PLA2G4E or PLA2G2A or PLA2G2E or PLA2G4B

44. HMR_0632, EC 2.3.1.23
   2-lysolecithin pool + acyl-CoA-LD-PC pool => CoA + PC-LD pool  (cytosol)
   Genes: LPCAT2 or LPCAT3 or LPCAT1 or LPCAT4

45. Phosphatidylcholine:Sterol O-Acyltransferase, EC 2.3.1.43
   cholesterol + PC-LD pool => 2-lysolecithin pool + cholesterol-ester pool  (cytosol)
   Genes: LCAT

46. HMR_0633, EC 3.1.1.5
   2-lysolecithin pool + H2O => fatty acid-LD-PC pool + sn-glycerol-3-PC  (cytosol)
   Genes: LYPLA2 or PNPLA6 or PLA2G15 or LGALS13 or CLC or PLA2G4A or LYPLA1 or PNPLA7 or PNPLA8 or PLB1 or ASPG or CLCF1

47. HMR_0635, EC 3.1.4.2
   H2O + sn-glycerol-3-PC => choline + sn-glycerol-3-phosphate  (cytosol)
   Genes: GPCPD1

48. Sn-Glycero-3-Phosphocholine Cholinephosphohydrolase, EC 3.1.4.38
   H2O + sn-glycerol-3-PC => glycerol + phosphocholine  (cytosol)
   Genes: ENPP6

49. HMR_0450, EC 2.7.1.30
   ATP + glycerol => ADP + sn-glycerol-3-phosphate  (cytosol)
   Genes: GK5 or GK2 or GK or GK3P or GK6P

50. Glycerophosphocholine Phosphodiesterase, EC 3.1.4.2
   H2O + sn-glycerol-3-PC => choline + H+ + Glycerol 2-Phosphate  (cytosol)
   Genes: GPCPD1
   Evidence: PMID 182119, 3829393

51. Lysophospholipase
   2-lysolecithin pool + H2O => H+ + sn-glycerol-3-PC + R Total  (cytosol)
   Genes: LGALS13 or CLC or PLA2G4A
   Evidence: PMID 9430701

52. Phospholipase A2, EC 3.1.1.4
   H2O + PC-LD pool => 2-lysolecithin pool + H+ + R Total 2 Position  (cytosol)
   Genes: PLA2G3 or PLA2G4A or PLA2G12A or PLA2G5 or PLA2G2F or PLA2G6 or PLA2G4E or PLA2G2A or PLA2G4B
   Evidence: PMID 9272153, 9417066

53. Alkyl Glycerol Phosphate Acyltransferase
   alkyl-glycerone-3-phosphate + H+ + R Total 2 Position => 2-acyl-1-alkyl-sn-glycero-3-phosphate + H2O  (cytosol)

54. Sphingomyelin Synthase, Formation of Sm (D18:1/14:0), EC 2.7.8.27
   ceramide pool + PC-LD pool => 1,2-diacylglycerol-LD-TAG pool + Sm (D18:1/14:0), Sphingomyelin  (cytosol)
   Genes: SGMS2 or SGMS1

55. Diacylglycerol Phosphate Kinase (Homo Sapiens), EC 2.7.1.107
   1,2-diacylglycerol-LD-TAG pool + ATP <=> ADP + H+ + phosphatidate-LD-TAG pool  (cytosol)
   Genes: DGKG or DGKA or DGKD or DGKH or DGKB or DGKQ or DGKZ or DGKE or DGKI or DGKD

56. Phosphatidate Cytidylyltransferase, EC 2.7.7.41
   CTP + H+ + phosphatidate-LD-TAG pool => CDP-diacylglycerol-LD-PI pool + PPi  (cytosol)
   Genes: CDS2 or CDS1

57. HMR_0607, EC 2.7.7.41
   CDP-diacylglycerol-LD-PI pool + PPi <=> CTP + phosphatidate-LD-PI pool  (cytosol)
   Genes: CDS2 or CDS1

58. Choline-Phosphate Cytidylyltransferase, EC 2.7.7.15
   CTP + H+ + N-trimethyl-2-aminoethylphosphonate => CMP-N-trimethyl-2-aminoethylphosphonate + PPi  (cytosol)
   Genes: PCYT1B or PCYT1A

59. HMR_0600, EC 3.1.3.4
   H2O + phosphatidate-LD-PI pool => 1,2-diacylglycerol-LD-PI pool + Pi  (cytosol)
   Genes: PLPP1 or LPIN2 or PLPPR2 or PLPPR4 or PLPPR3 or LPIN3 or LPIN1 or PLPP2 or PLPP5 or PLPP3 or PLPP4

60. HMR_0610, EC 2.7.8.11
   CDP-diacylglycerol-LD-PI pool + inositol => CMP + PI pool  (cytosol)
   Genes: CDIPT

61. Formation of 1-Palmitoylglycerophosphoinositol by Phospholipase A2, EC 3.1.1.4
   H2O + PI pool => H+ + R Total 2 Position + 1-Palmitoylglycerophosphoinositol  (cytosol)
   Genes: PLA2G3 or PLA2G4A or PLA2G12A or PLA2G5 or PLA2G2F or PLA2G6 or PLA2G4E or PLA2G2A or PLA2G4B
   Evidence: PMID 1464738

62. Formation of 1-Arachidonoylglycerophosphoinositol by Phospholipase A2, EC 3.1.1.4
   H2O + PI pool => H+ + R Total 2 Position + 1-Arachidonoylglycerophosphoinositol  (cytosol)
   Genes: PLA2G3 or PLA2G4A or PLA2G12A or PLA2G5 or PLA2G2F or PLA2G6 or PLA2G4E or PLA2G2A or PLA2G4B
   Evidence: PMID 1464738

63. Formation of Myelin Sheath
   cholesterol + PC-LD pool + PE-LD pool + PI pool + PS-LD pool + SM pool + sulfatide galactocerebroside => Myelin Sheath  (cytosol)

64. Phospholipase D, EC 3.1.4.4
   H2O + PS-LD pool <=> H+ + phosphatidate-LD-TAG pool + serine  (cytosol)
   Genes: PLD2
   Evidence: PMID 11182251

65. Sphingomyelin Synthase, Formation of Sm (D18:1/21:0), EC 2.7.8.27
   ceramide pool + PC-LD pool => 1,2-diacylglycerol-LD-TAG pool + Sm (D18:1/21:0), Sphingomyelin  (cytosol)
   Genes: SGMS2 or SGMS1

66. Sphingomyelin Synthase, Formation of Sm (D18:1/22:1), EC 2.7.8.27
   ceramide pool + PC-LD pool => 1,2-diacylglycerol-LD-TAG pool + Sm (D18:1/22:1), Sphingomyelin  (cytosol)
   Genes: SGMS2 or SGMS1

67. Sphingomyelin Synthase, Formation of Sm (D18:1/22:0), EC 2.7.8.27
   ceramide pool + PC-LD pool => 1,2-diacylglycerol-LD-TAG pool + Sm (D18:1/22:0), Sphingomyelin  (cytosol)
   Genes: SGMS2 or SGMS1

68. Sphingomyelin Synthase, Formation of Sm (D18:1/23:0), EC 2.7.8.27
   ceramide pool + PC-LD pool => 1,2-diacylglycerol-LD-TAG pool + Sm (D18:1/23:0), Sphingomyelin  (cytosol)
   Genes: SGMS2 or SGMS1

69. Sphingomyelin Synthase, Formation of Sm (D18:0/24:1), EC 2.7.8.27
   ceramide pool + PC-LD pool => 1,2-diacylglycerol-LD-TAG pool + Sm (D18:0/24:1), Sphingomyelin  (cytosol)
   Genes: SGMS2 or SGMS1

70. Sphingomyelin Synthase, Formation of Sm (D18:0/24:0), EC 2.7.8.27
   ceramide pool + PC-LD pool => 1,2-diacylglycerol-LD-TAG pool + Sm (D18:0/24:0), Sphingomyelin  (cytosol)
   Genes: SGMS2 or SGMS1

71. Sphingomyelin Synthase, Formation of Sm (D18:0/24:0), EC 2.7.8.27
   ceramide pool + PC-LD pool => 1,2-diacylglycerol-LD-TAG pool + Sm (D18:0/25:0), Sphingomyelin  (cytosol)
   Genes: SGMS2 or SGMS1

72. Sphingomyelin Synthase, Formation of Sm (D18:1/15:0), EC 2.7.8.27
   ceramide pool + PC-LD pool => 1,2-diacylglycerol-LD-TAG pool + Sm (D18:1/15:0), Sphingomyelin  (cytosol)
   Genes: SGMS2 or SGMS1

73. Sphingomyelin Synthase, Formation of Sm (D18:1/16:1), EC 2.7.8.27
   ceramide pool + PC-LD pool => 1,2-diacylglycerol-LD-TAG pool + Sm (D18:1/16:1), Sphingomyelin  (cytosol)
   Genes: SGMS2 or SGMS1

74. Sphingomyelin Synthase, Formation of Sm (D18:1/16:0), EC 2.7.8.27
   ceramide pool + PC-LD pool => 1,2-diacylglycerol-LD-TAG pool + Sm (D18:1/16:0), Sphingomyelin  (cytosol)
   Genes: SGMS2 or SGMS1

75. Sphingomyelin Synthase, Formation of Sm (D18:1/17:0), EC 2.7.8.27
   ceramide pool + PC-LD pool => 1,2-diacylglycerol-LD-TAG pool + Sm (D18:1/17:0), Sphingomyelin  (cytosol)
   Genes: SGMS2 or SGMS1

76. Sphingomyelin Synthase, Formation of Sm (D18:1/18:0), EC 2.7.8.27
   ceramide pool + PC-LD pool => 1,2-diacylglycerol-LD-TAG pool + Sm (D18:1/18:0), Sphingomyelin  (cytosol)
   Genes: SGMS2 or SGMS1

77. Sphingomyelin Synthase, Formation of Sm (D18:1/18:1), EC 2.7.8.27
   ceramide pool + PC-LD pool => 1,2-diacylglycerol-LD-TAG pool + Sm (D18:1/18:1), Sphingomyelin  (cytosol)
   Genes: SGMS2 or SGMS1

78. Sphingomyelin Synthase, Formation of Sm (D18:1/20:1), EC 2.7.8.27
   ceramide pool + PC-LD pool => 1,2-diacylglycerol-LD-TAG pool + Sm (D18:1/20:1), Sphingomyelin  (cytosol)
   Genes: SGMS2 or SGMS1

79. Sphingomyelin Synthase, Formation of Sm (D18:1/20:0), EC 2.7.8.27
   ceramide pool + PC-LD pool => 1,2-diacylglycerol-LD-TAG pool + Sm (D18:1/20:0), Sphingomyelin  (cytosol)
   Genes: SGMS2 or SGMS1

80. Formation of 1-Myristoylglycerophosphocholine by Phospholipase A2, EC 3.1.1.4
   H2O + PC-LD pool => H+ + R Total 2 Position + 1-Myristoylglycerophosphocholine  (cytosol)
   Genes: PLA2G3 or PLA2G4A or PLA2G12A or PLA2G5 or PLA2G2F or PLA2G6 or PLA2G4E or PLA2G2A or PLA2G4B
   Evidence: PMID 19570538, 18220755

81. Formation of 1-Oleoylglycerophosphocholine (Delta 9) by Phospholipase A2, EC 3.1.1.4
   H2O + PC-LD pool => H+ + R Total 2 Position + 1-Oleoylglycerophosphocholine (Delta 9)  (cytosol)
   Genes: PLA2G3 or PLA2G4A or PLA2G12A or PLA2G5 or PLA2G2F or PLA2G6 or PLA2G4E or PLA2G2A or PLA2G4B
   Evidence: PMID 19570538, 18220755

82. Formation of 1-Palmitoleoylglycerophosphocholine (Delta 9) by Phospholipase A2, EC 3.1.1.4
   H2O + PC-LD pool => H+ + R Total 2 Position + 1-Palmitoleoylglycerophosphocholine (Delta 9)  (cytosol)
   Genes: PLA2G3 or PLA2G4A or PLA2G12A or PLA2G5 or PLA2G2F or PLA2G6 or PLA2G4E or PLA2G2A or PLA2G4B
   Evidence: PMID 19570538, 18220755

83. Formation of 1-Palmitoylglycerophosphocholine by Phospholipase A2, EC 3.1.1.4
   H2O + PC-LD pool => H+ + R Total 2 Position + 1-Palmitoylglycerophosphocholine  (cytosol)
   Genes: PLA2G3 or PLA2G4A or PLA2G12A or PLA2G5 or PLA2G2F or PLA2G6 or PLA2G4E or PLA2G2A or PLA2G4B
   Evidence: PMID 19570538, 18220755

84. Formation of 1-Stearoylglycerophosphocholine by Phospholipase A2, EC 3.1.1.4
   H2O + PC-LD pool => H+ + R Total 2 Position + 1-Stearoylglycerophosphocholine  (cytosol)
   Genes: PLA2G3 or PLA2G4A or PLA2G12A or PLA2G5 or PLA2G2F or PLA2G6 or PLA2G4E or PLA2G2A or PLA2G4B
   Evidence: PMID 19570538, 18220755

85. Formation of 2-Linoleoylglycerophosphocholine by Phospholipase A2, EC 3.1.1.4
   H2O + PC-LD pool => H+ + R Total 2 Position + 2-Linoleoylglycerophosphocholine  (cytosol)
   Genes: PLA2G3 or PLA2G4A or PLA2G12A or PLA2G5 or PLA2G2F or PLA2G6 or PLA2G4E or PLA2G2A or PLA2G4B
   Evidence: PMID 19570538, 18220755

86. Formation of 2-Oleoylglycerophosphocholine by Phospholipase A2, EC 3.1.1.4
   H2O + PC-LD pool => H+ + R Total 2 Position + 2-Oleoylglycerophosphocholine  (cytosol)
   Genes: PLA2G3 or PLA2G4A or PLA2G12A or PLA2G5 or PLA2G2F or PLA2G6 or PLA2G4E or PLA2G2A or PLA2G4B
   Evidence: PMID 19570538, 18220755

87. Formation of 2-Palmitoylglycerophosphocholine by Phospholipase A2, EC 3.1.1.4
   H2O + PC-LD pool => H+ + R Total 2 Position + 2-Palmitoylglycerophosphocholine  (cytosol)
   Genes: PLA2G3 or PLA2G4A or PLA2G12A or PLA2G5 or PLA2G2F or PLA2G6 or PLA2G4E or PLA2G2A or PLA2G4B
   Evidence: PMID 19570538, 18220755

88. Formation of 2-Stearoylglycerophosphocholine by Phospholipase A2, EC 3.1.1.4
   H2O + PC-LD pool => H+ + R Total 2 Position + 2-Stearoylglycerophosphocholine  (cytosol)
   Genes: PLA2G3 or PLA2G4A or PLA2G12A or PLA2G5 or PLA2G2F or PLA2G6 or PLA2G4E or PLA2G2A or PLA2G4B
   Evidence: PMID 19570538, 18220755

89. Formation of 1-Pentadecanoylglycerophosphocholine, Sn1-Lpc (15:0) by Phospholipase A2, EC 3.1.1.4
   H2O + PC-LD pool => H+ + R Total 2 Position + 1-Pentadecanoylglycerophosphocholine, Sn1-Lpc (15:0)  (cytosol)
   Genes: PLA2G3 or PLA2G4A or PLA2G12A or PLA2G5 or PLA2G2F or PLA2G6 or PLA2G4E or PLA2G2A or PLA2G4B
   Evidence: PMID 19570538, 18220755

90. Formation of 1-Arachidonoyl-Glycero-3-Phosphocholine by Phospholipase A2, EC 3.1.1.4
   H2O + PC-LD pool => H+ + R Total 2 Position + 1-Arachidonoyl-Glycero-3-Phosphocholine  (cytosol)
   Genes: PLA2G3 or PLA2G4A or PLA2G12A or PLA2G5 or PLA2G2F or PLA2G6 or PLA2G4E or PLA2G2A or PLA2G4B
   Evidence: PMID 19570538, 18220755

91. Formation of 1-Octadeca-Trienoylglycerophosphocholine, Sn1-Lpc (18:3, Delta 9, 12, 15) by Phospholipase A2, EC 3.1.1.4
   H2O + PC-LD pool => H+ + R Total 2 Position + 1-Octadeca-Trienoylglycerophosphocholine, Sn1-Lpc (18:3, Delta 9, 12, 15)  (cytosol)
   Genes: PLA2G3 or PLA2G4A or PLA2G12A or PLA2G5 or PLA2G2F or PLA2G6 or PLA2G4E or PLA2G2A or PLA2G4B
   Evidence: PMID 19570538, 18220755

92. Formation of 1-Octadeca-Trienoylglycerophosphocholine, Sn1-Lpc (18:3, Delta 6, 9, 12) by Phospholipase A2, EC 3.1.1.4
   H2O + PC-LD pool => H+ + R Total 2 Position + 1-Octadeca-Trienoylglycerophosphocholine, Sn1-Lpc (18:3, Delta 6, 9, 12)  (cytosol)
   Genes: PLA2G3 or PLA2G4A or PLA2G12A or PLA2G5 or PLA2G2F or PLA2G6 or PLA2G4E or PLA2G2A or PLA2G4B
   Evidence: PMID 19570538, 18220755

93. Formation of 1-NoNADecanoylglycerophosphocholine, Sn1-Lpc (19:0) by Phospholipase A2, EC 3.1.1.4
   H2O + PC-LD pool => H+ + R Total 2 Position + 1-Nonadecanoylglycerophosphocholine, Sn1-Lpc (19:0)  (cytosol)
   Genes: PLA2G3 or PLA2G4A or PLA2G12A or PLA2G5 or PLA2G2F or PLA2G6 or PLA2G4E or PLA2G2A or PLA2G4B
   Evidence: PMID 19570538, 18220755

94. Formation of 1-Eicosenoylglycerophosphocholine (Delta 11) , Sn1-Lpc (20:1) by Phospholipase A2, EC 3.1.1.4
   H2O + PC-LD pool => H+ + R Total 2 Position + 1-Eicosenoylglycerophosphocholine (Delta 11) ,Sn1-Lpc (20:1)  (cytosol)
   Genes: PLA2G3 or PLA2G4A or PLA2G12A or PLA2G5 or PLA2G2F or PLA2G6 or PLA2G4E or PLA2G2A or PLA2G4B
   Evidence: PMID 19570538, 18220755

95. Formation of 1-Eicosatetraenoylglycerophosphocholine (Delta 8, 11, 14, 17), Sn1-Lpc (20:4) by Phospholipase A2, EC 3.1.1.4
   H2O + PC-LD pool => H+ + R Total 2 Position + 1-Eicosatetraenoylglycerophosphocholine (Delta 8, 11, 14, 17), Sn1-Lpc (20:4)  (cytosol)
   Genes: PLA2G3 or PLA2G4A or PLA2G12A or PLA2G5 or PLA2G2F or PLA2G6 or PLA2G4E or PLA2G2A or PLA2G4B
   Evidence: PMID 19570538, 18220755

96. Formation of 1-Eicosapentenoylglycerophosphocholine (Delta 5, 8, 11, 14, 17), Sn1-Lpc (20:5) by Phospholipase A2, EC 3.1.1.4
   H2O + PC-LD pool => H+ + R Total 2 Position + 1-Eicosapentenoylglycerophosphocholine (Delta 5, 8, 11, 14, 17), Sn1-Lpc (20:5)  (cytosol)
   Genes: PLA2G3 or PLA2G4A or PLA2G12A or PLA2G5 or PLA2G2F or PLA2G6 or PLA2G4E or PLA2G2A or PLA2G4B
   Evidence: PMID 19570538, 18220755

97. Formation of 1-Docosatetraenoylglycerophosphocholine (Delta 7, 10, 13, 16), Sn1-Lpc (22:4) by Phospholipase A2, EC 3.1.1.4
   H2O + PC-LD pool => H+ + R Total 2 Position + 1-Docosatetraenoylglycerophosphocholine (Delta 7, 10, 13, 16), Sn1-Lpc (22:4)  (cytosol)
   Genes: PLA2G3 or PLA2G4A or PLA2G12A or PLA2G5 or PLA2G2F or PLA2G6 or PLA2G4E or PLA2G2A or PLA2G4B
   Evidence: PMID 19570538, 18220755

98. Formation of 1-Docosapentenoylglycerophosphocholine (Delta 7, 10, 13, 16, 19), Sn1-Lpc (22:5)-W3 by Phospholipase A2, EC 3.1.1.4
   H2O + PC-LD pool => H+ + R Total 2 Position + 1-Docosapentenoylglycerophosphocholine (Delta 7, 10, 13, 16, 19), Sn1-Lpc (22:5)-W3  (cytosol)
   Genes: PLA2G3 or PLA2G4A or PLA2G12A or PLA2G5 or PLA2G2F or PLA2G6 or PLA2G4E or PLA2G2A or PLA2G4B
   Evidence: PMID 19570538, 18220755

99. Formation of 1-Docosapentenoylglycerophosphocholine (Delta 4, 7, 10, 13, 16), Sn1-Lpc (22:5)-W6 by Phospholipase A2, EC 3.1.1.4
   H2O + PC-LD pool => H+ + R Total 2 Position + 1-Docosapentenoylglycerophosphocholine (Delta 4, 7, 10, 13, 16), Sn1-Lpc (22:5)-W6  (cytosol)
   Genes: PLA2G3 or PLA2G4A or PLA2G12A or PLA2G5 or PLA2G2F or PLA2G6 or PLA2G4E or PLA2G2A or PLA2G4B
   Evidence: PMID 19570538, 18220755

100. Formation of 1-Docosahexenoylglycerophosphocholine (Delta 4, 7, 10, 13, 16, 19), Sn1-Lpc (22:6) by Phospholipase A2, EC 3.1.1.4
   H2O + PC-LD pool => H+ + R Total 2 Position + 1-Docosahexenoylglycerophosphocholine (Delta 4, 7, 10, 13, 16, 19), Sn1-Lpc (22:6)  (cytosol)
   Genes: PLA2G3 or PLA2G4A or PLA2G12A or PLA2G5 or PLA2G2F or PLA2G6 or PLA2G4E or PLA2G2A or PLA2G4B
   Evidence: PMID 19570538, 18220755

101. Formation of 1-Dihomo-Linolenoylglycerophosphocholine (20:3, Delta 8, 11, 14), Lysopc A C20:3 by Phospholipase A2, EC 3.1.1.4
   H2O + PC-LD pool => H+ + R Total 2 Position + 1-Dihomo-Linolenoylglycerophosphocholine (20:3, Delta 8, 11, 14), Lysopc A C20:3  (cytosol)
   Genes: PLA2G3 or PLA2G4A or PLA2G12A or PLA2G5 or PLA2G2F or PLA2G6 or PLA2G4E or PLA2G2A or PLA2G4B
   Evidence: PMID 19570538, 18220755

102. Formation of 1-Lignocericylglycerophosphocholine (24:0), Lysopc A C24 by Phospholipase A2, EC 3.1.1.4
   H2O + PC-LD pool => H+ + R Total 2 Position + 1-Lignocericylglycerophosphocholine (24:0), Lysopc A C24  (cytosol)
   Genes: PLA2G3 or PLA2G4A or PLA2G12A or PLA2G5 or PLA2G2F or PLA2G6 or PLA2G4E or PLA2G2A or PLA2G4B
   Evidence: PMID 19570538, 18220755

103. Formation of Lysopc A C26:1 (Delta 5) by Phospholipase A2, EC 3.1.1.4
   H2O + PC-LD pool => H+ + R Total 2 Position + Lysopc A C26:1 (Delta 5)  (cytosol)
   Genes: PLA2G3 or PLA2G4A or PLA2G12A or PLA2G5 or PLA2G2F or PLA2G6 or PLA2G4E or PLA2G2A or PLA2G4B
   Evidence: PMID 19570538, 18220755

104. Formation of Lysopc A C28:1 (Delta 5) by Phospholipase A2, EC 3.1.1.4
   H2O + PC-LD pool => H+ + R Total 2 Position + Lysopc A C28:1 (Delta 5)  (cytosol)
   Genes: PLA2G3 or PLA2G4A or PLA2G12A or PLA2G5 or PLA2G2F or PLA2G6 or PLA2G4E or PLA2G2A or PLA2G4B
   Evidence: PMID 19570538, 18220755

105. Formation of Lysopc A C28:0 by Phospholipase A2, EC 3.1.1.4
   H2O + PC-LD pool => H+ + R Total 2 Position + Lysopc A C28:0  (cytosol)
   Genes: PLA2G3 or PLA2G4A or PLA2G12A or PLA2G5 or PLA2G2F or PLA2G6 or PLA2G4E or PLA2G2A or PLA2G4B
   Evidence: PMID 19570538, 18220755

106. Formation of 1-Docosahexaenoylglycerophosphocholine by Phospholipase A2, EC 3.1.1.4
   H2O + PC-LD pool => H+ + R Total 2 Position + 1-Docosahexaenoylglycerophosphocholine  (cytosol)
   Genes: PLA2G3 or PLA2G4A or PLA2G12A or PLA2G5 or PLA2G2F or PLA2G6 or PLA2G4E or PLA2G2A or PLA2G4B
   Evidence: PMID 19570538, 18220755

107. Formation of 1-Eicosadienoylglycerophosphocholine (Delta 11, 14) by Phospholipase A2, EC 3.1.1.4
   H2O + PC-LD pool => H+ + R Total 2 Position + 1-Eicosadienoylglycerophosphocholine (Delta 11,14)  (cytosol)
   Genes: PLA2G3 or PLA2G4A or PLA2G12A or PLA2G5 or PLA2G2F or PLA2G6 or PLA2G4E or PLA2G2A or PLA2G4B
   Evidence: PMID 19570538, 18220755

108. Formation of 1-Eicosatrienoylglycerophosphocholine (Delta 11, 14, 17) by Phospholipase A2, EC 3.1.1.4
   H2O + PC-LD pool => H+ + R Total 2 Position + 1-Eicosatrienoylglycerophosphocholine (Delta 11, 14, 17)  (cytosol)
   Genes: PLA2G3 or PLA2G4A or PLA2G12A or PLA2G5 or PLA2G2F or PLA2G6 or PLA2G4E or PLA2G2A or PLA2G4B
   Evidence: PMID 19570538, 18220755

109. Formation of 1-Heptadecanoylglycerophosphocholine by Phospholipase A2, EC 3.1.1.4
   H2O + PC-LD pool => H+ + R Total 2 Position + 1-Heptadecanoylglycerophosphocholine  (cytosol)
   Genes: PLA2G3 or PLA2G4A or PLA2G12A or PLA2G5 or PLA2G2F or PLA2G6 or PLA2G4E or PLA2G2A or PLA2G4B
   Evidence: PMID 19570538, 18220755